AGORA2 Helicobacter pylori F32: Inositol phosphate metabolism
Organism: Helicobacter pylori F32
3 reactions and 4 genes.
Reactions are grouped by the subsystem they have in other AGORA2 strains.

reaction | equation | compartment | EC | gene rule | PMID
Inositol-1, 4, 5-Trisphosphate 3-Kinase | ATP + 1D-myo-inositol 1,4,5-trisphosphate(6-) => ADP + H+ + 1D-myo-inositol 1,3,4,5-tetrakisphosphate(8-) | cytoplasm | - | HPF32_RS05010 or WP_000833958.1 | -
myo-Inositol-hexakisphosphate 6-phosphohydrolase | H2O + myo-inositol hexakisphosphate(12-) <=> myo-inositol 1,3,4,5,6-pentakisphosphate(10-) + phosphate | cytoplasm | - | HPF32_RS03450 | -
ATP:1-phosphatidyl-1D-myo-inositol-4-phosphate 5-phosphotransferase | ATP + 1-phosphatidyl-1D-myo-inositol 4-phosphate(3-) <=> ADP + H+ + phosphatidylinositol 4,5-bisphosphate | cytoplasm | - | WP_001216271.1 | -